Lactobacillus delbrueckii subsp. lactis strain KCCM 34717 (Tjmoutinho/Lactobacillus): Fatty acid biosynthesis
Organism: Lactobacillus delbrueckii subsp. lactis
18 reactions and 4 genes.
The model file names no subsystems; reactions are grouped by the subsystem or pathway that their identifiers have in BiGG, VMH, KEGG or MetaCyc, so a group may be only a fragment of its pathway.

1. Dodecanoyl-[acyl-carrier protein]:malonyl-CoA C-acyltransferase(decarboxylating, oxoacyl- and enoyl-reducing) (rxn05324_c), EC 1.3.1.9, 2.3.1.86
   NADH + 2 H+ + (2E)-Dodecenoyl-[acp] => NAD + Dodecanoyl-ACP  (cytosol)
   Genes: 29397_._15_._peg_._921

2. dodecanoyl-[acyl-carrier-protein]:malonyl-[acyl-carrier-protein] C-acyltransferase (decarboxylating) (rxn05345_c), EC 2.3.1.179, 2.3.1.180, 2.3.1.41
   Dodecanoyl-ACP + Malonyl-acyl-carrierprotein- => CO2 + 3-oxotetradecanoyl-acp + ACP  (cytosol)
   Genes: 29397_._15_._peg_._927 and 29397_._15_._peg_._931

3. [Acyl-carrier-protein] acetyltransferase (rxn05458_c)
   CoA + H+ + hexadecanoyl-acp <=> Palmitoyl-CoA + ACP  (cytosol)
   Genes: 29397_._15_._peg_._929

4. Malonyl-CoA:[acyl-carrier-protein] S-malonyltransferase (rxn05465_c), EC 2.3.1.39, 2.3.1.85, 2.3.1.86
   H+ + Malonyl-CoA + ACP <=> CoA + Malonyl-acyl-carrierprotein-  (cytosol)
   Genes: 29397_._15_._peg_._929

5. butyryl-[acyl-carrier protein]:malonyl-[acyl-carrier-protein] C-acyltransferase (decarboxylating) (rxn05346_c), EC 2.3.1.179, 2.3.1.180, 2.3.1.41
   Butyryl-ACP + Malonyl-acyl-carrierprotein- => CO2 + 3-Oxohexanoyl-[acp] + ACP  (cytosol)
   Genes: 29397_._15_._peg_._927 and 29397_._15_._peg_._931

6. acetyl-CoA:[acyl-carrier-protein] S-acetyltransferase (rxn05349_c), EC 2.3.1.179, 2.3.1.180, 2.3.1.38
   Acetyl-CoA + ACP <=> CoA + Acetyl-ACP  (cytosol)
   Genes: 29397_._15_._peg_._927 and 29397_._15_._peg_._931

7. Acyl-[acyl-carrier-protein]:malonyl-[acyl-carrier-protein] C-acyltransferase (decarboxylating) (rxn05347_c), EC 2.3.1.179, 2.3.1.180, 2.3.1.41
   Malonyl-acyl-carrierprotein- + Acetyl-ACP => CO2 + Acetoacetyl-ACP + ACP  (cytosol)
   Genes: 29397_._15_._peg_._927 and 29397_._15_._peg_._931

8. hexanoyl-[acyl-carrier protein]:malonyl-[acyl-carrier-protein] C-acyltransferase (decarboxylating) (rxn05350_c), EC 2.3.1.179, 2.3.1.180, 2.3.1.41
   H+ + Hexanoyl-ACP + Malonyl-acyl-carrierprotein- => CO2 + 3-oxooctanoyl-acp + ACP  (cytosol)
   Genes: 29397_._15_._peg_._927 and 29397_._15_._peg_._931

9. Decanoyl-[acyl-carrier protein]:malonyl-[acyl-carrier-protein] C-acyltransferase (decarboxylating) (rxn05348_c), EC 2.3.1.179, 2.3.1.180, 2.3.1.41
   Decanoyl-ACP + Malonyl-acyl-carrierprotein- => CO2 + 3-oxododecanoyl-acp + ACP  (cytosol)
   Genes: 29397_._15_._peg_._927 and 29397_._15_._peg_._931

10. Tetradecanoyl-[acyl-carrier protein]:malonyl-[acyl-carrier-protein] C-acyltransferase (decarboxylating) (rxn05344_c), EC 2.3.1.179, 2.3.1.180, 2.3.1.41
   Myristoyl-ACP + Malonyl-acyl-carrierprotein- => CO2 + 3-oxohexadecanoyl-acp + ACP  (cytosol)
   Genes: 29397_._15_._peg_._927 and 29397_._15_._peg_._931

11. Octanoyl-[acyl-carrier protein]:malonyl-[acyl-carrier-protein] C-acyltransferase (decarboxylating) (rxn05343_c), EC 2.3.1.179, 2.3.1.180, 2.3.1.41
   Octanoyl-ACP + Malonyl-acyl-carrierprotein- => CO2 + 3-oxodecanoyl-acp + ACP  (cytosol)
   Genes: 29397_._15_._peg_._927 and 29397_._15_._peg_._931

12. Decanoyl-[acyl-carrier protein]:malonyl-CoA C-acyltransferase(decarboxylating, oxoacyl- and enoyl-reducing) (rxn05327_c), EC 1.3.1.9, 2.3.1.86
   NADH + 2 H+ + (2E)-Decenoyl-[acp] => NAD + Decanoyl-ACP  (cytosol)
   Genes: 29397_._15_._peg_._921

13. Butyryl-[acyl-carrier protein]:malonyl-CoA C-acyltransferase(decarboxylating, oxoacyl- and enoyl-reducing) (rxn05322_c), EC 1.3.1.9, 2.3.1.86
   NADH + 2 H+ + But-2-enoyl-[acyl-carrier protein] => NAD + Butyryl-ACP  (cytosol)
   Genes: 29397_._15_._peg_._921

14. rxn07579 (rxn07579_c), EC 1.3.1.-, 1.3.1.9
   NADH + H+ + (2E)-Octadecenoyl-[acp] <=> NAD + Stearoyl-[acyl-carrier protein]  (cytosol)
   Genes: 29397_._15_._peg_._921

15. Octanoyl-[acyl-carrier protein]:malonyl-CoA C-acyltransferase(decarboxylating, oxoacyl- and enoyl-reducing) (rxn05325_c), EC 1.3.1.9, 2.3.1.86
   NADH + H+ + (2E)-Octenoyl-[acp] => NAD + Octanoyl-ACP  (cytosol)
   Genes: 29397_._15_._peg_._921

16. Hexadecanoyl-[acyl-carrier protein]:malonyl-CoA C-acyltransferase(decarboxylating, oxoacyl- and enoyl-reducing) (rxn05328_c), EC 1.3.1.9, 2.3.1.86
   NADH + H+ + (2E)-Hexadecenoyl-[acp] => NAD + hexadecanoyl-acp  (cytosol)
   Genes: 29397_._15_._peg_._921

17. Tetradecanoyl-[acyl-carrier protein]:malonyl-CoA C-acyltransferase(decarboxylating, oxoacyl- and enoyl-reducing) (rxn05323_c), EC 1.3.1.9, 2.3.1.86
   NADH + 2 H+ + (2E)-Tetradecenoyl-[acp] => NAD + Myristoyl-ACP  (cytosol)
   Genes: 29397_._15_._peg_._921

18. Hexanoyl-[acyl-carrier protein]:malonyl-CoA C-acyltransferase(decarboxylating, oxoacyl- and enoyl-reducing) (rxn05326_c), EC 1.3.1.9, 2.3.1.86
   NADH + H+ + (2E)-Hexenoyl-[acp] => NAD + Hexanoyl-ACP  (cytosol)
   Genes: 29397_._15_._peg_._921

Genes: 29397_._15_._peg_._927, 29397_._15_._peg_._931, 29397_._15_._peg_._921, 29397_._15_._peg_._929